One subsystem of AGORA2 Bifidobacterium asteroides PRL2011, a genome-scale metabolic model of Bifidobacterium asteroides PRL2011, version 2.01: 10 reactions and 9 genes.

1. L-arabinitol:NADP oxidoreductase, EC 1.1.1.21
   L-arabinitol + NADP+ ⇌ L-arabinose + H+ + NADPH  (cytosol)
   Genes: BAST_RS03190

2. L-arabinose isomerase, EC 5.3.1.4
   L-arabinose ⇌ L-Ribulose  (cytosol)
   Genes: BAST_RS01935

3. glucuronate isomerase (D-glucuronate), EC 5.3.1.12
   D-glucuronate ⇌ D-Fructuronate  (cytosol)
   Genes: BAST_RS06990

4. Mannonate oxidoreductase, EC 1.1.1.57
   D-Mannonate + NAD+ ⇌ D-Fructuronate + H+ + NADH  (cytosol)
   Genes: BAST_RS07005

5. glucuronate isomerase (D-galacturonate), EC 5.3.1.12
   D-Galacturonate ⇌ D-Tagaturonate  (cytosol)
   Genes: BAST_RS06990

6. tagaturonate reductase, EC 1.1.1.58
   D-Altronate + NAD+ ⇌ H+ + NADH + D-Tagaturonate  (cytosol)
   Genes: BAST_RS07015

7. D-mannonate hydrolyase, EC 4.2.1.8
   D-Mannonate → 2-Dehydro-3-deoxy-D-gluconate + H2O  (cytosol)
   Genes: BAST_RS07010

8. 2-dehydro-3-deoxygluconokinase, EC 2.7.1.178, 2.7.1.45
   2-Dehydro-3-deoxy-D-gluconate + ATP → 2-Dehydro-3-deoxy-D-gluconate 6-phosphate + ADP + H+  (cytosol)
   Genes: BAST_RS07025

9. L-ribulose-phosphate 4-epimerase, EC 5.1.3.4
   L-Ribulose 5-phosphate ⇌ D-xylulose 5-phosphate(2-)  (cytosol)
   Genes: BAST_RS01940

10. xylose isomerase, EC 5.3.1.5
   aldehydo-D-xylose ⇌ D-xylulose  (cytosol)
   Genes: BAST_RS02870

Subsystem: Pentose and glucuronate interconversions